Transport, golgi apparatus in Homo sapiens
Subsystem of biomass (sysbiolux/ISB705MetabolicNetworkModeling), a genome-scale metabolic model of Homo sapiens. It holds 34 reactions and 9 genes.

reaction | equation | compartment | EC | gene rule | PMID
ACGALtlg: N-Acetyl-Galactosamine Intracellular Transport | N-Acetylgalactosamine [Golgi apparatus] <=> N-Acetylgalactosamine [cytosol] | several | - | - | -
ACGBGBSIDEtg: Acgbgbside Hs Intracellular Transport | Beta GalNAc globoside (homo sapiens) [cytosol] <=> Beta GalNAc globoside (homo sapiens) [Golgi apparatus] | several | - | - | -
ACNACNGAL14ACGLCGALGLUSIDEtg: Blood Group Intracellular Transport | "3',8'-LD1" [Golgi apparatus] <=> "3',8'-LD1" [cytosol] | several | - | - | -
ACtg: "Acetate Transport, Golgi Apparatus" | Acetic acid [cytosol] <=> Acetic acid [Golgi apparatus] | several | - | - | -
CHOLtg: Choline Intracellular Transport | Choline [Golgi apparatus] <=> Choline [cytosol] | several | - | - | -
CMPACNAtg: "Transport of Cytidine-5'-Monophosphate-N-Acetyl-Beta-Neuraminate via CMP Antiport, Golgi Apparatus" | Cytidine monophosphate [Golgi apparatus] + Cytidine monophosphate N-acetylneuraminic acid [cytosol] <=> Cytidine monophosphate [cytosol] + Cytidine monophosphate N-acetylneuraminic acid [Golgi apparatus] | several | - | SLC35A1 | -
CO2tg: CO2 Golgi Transport | CO2 [cytosol] <=> CO2 [Golgi apparatus] | several | - | - | -
COAtg: "Transport of Coenzyme A (Diffusion), Golgi Apparatus" | CoA [cytosol] <=> CoA [Golgi apparatus] | several | - | - | -
FUCACNGALACGLCGALGLUSIDEtg: Blood Group Intracellular Transport | "Iv3-A-Neu5Ac,Iii4-A-Fuc-Lc4Cer" [Golgi apparatus] <=> "Iv3-A-Neu5Ac,Iii4-A-Fuc-Lc4Cer" [cytosol] | several | - | - | -
GALGALFUCFUCGALACGLCGALACGLCGAL14ACGLCGALGLUSIDEtg: Blood Group Intracellular Transport | (Gal)6 (Glc)1 (GlcNac)3 (LFuc)2 (Cer)1 [Golgi apparatus] <=> (Gal)6 (Glc)1 (GlcNac)3 (LFuc)2 (Cer)1 [cytosol] | several | - | - | -
GALGLUSIDEtg: Transport of Galactosyl Glucosyl Ceramide | Galactosyl Glucosyl Ceramide [cytosol] <=> Galactosyl Glucosyl Ceramide [Golgi apparatus] | several | - | - | -
GALSIDEtg: Galactocerebroside Intracellular Transport | Galactosylceramide (d18:1/16:0) [cytosol] <=> Galactosylceramide (d18:1/16:0) [Golgi apparatus] | several | - | - | -
GDPtg: Transport of Guanosine-5'-Diphosphate | Guanosine diphosphate [cytosol] <=> Guanosine diphosphate [Golgi apparatus] | several | - | - | -
GLCtg: "Glucose Transport, Golgi Apparatus" | D-Glucose [cytosol] <=> D-Glucose [Golgi apparatus] | several | - | SLC2A1 | -
H2Otg: "H2O Transport, Golgi Apparatus" | H2O [cytosol] <=> H2O [Golgi apparatus] | several | - | - | -
Htg: "Proton Diffusion, Golgi Apparatus" | Hydrogen Ion [Golgi apparatus] <=> Hydrogen Ion [cytosol] | several | - | - | -
NAt3_1g: Sodium Proton Antiporter (H:Na Is 1:1) | Hydrogen Ion [Golgi apparatus] + Sodium [cytosol] <=> Hydrogen Ion [cytosol] + Sodium [Golgi apparatus] | several | - | SLC9A7 or SLC9A8 | -
Kt3g: Potassium Transport via Proton Antiport | Hydrogen Ion [Golgi apparatus] + Potassium [cytosol] <=> Hydrogen Ion [cytosol] + Potassium [Golgi apparatus] | several | - | SLC9A7 or SLC9A8 | -
OAGD3tg: "Transport of 9-O-Acetylated Gd3, Golgi Apparatus" | 9-O-Acetylated Gd3 [cytosol] <=> 9-O-Acetylated Gd3 [Golgi apparatus] | several | - | - | -
PA_HStg: Phosphatidate Scramblase | Phosphatidate [cytosol] <=> Phosphatidate [Golgi apparatus] | several | - | - | -
PAPStg: 3'-Phosphoadenylyl Sufate Golgi Transport | Phosphoadenosine phosphosulfate [cytosol] <=> Phosphoadenosine phosphosulfate [Golgi apparatus] | several | - | SLC35B2 | -
PAPtg: "Adenosine 3', 5'-Bisphosphate Golgi Transport" | "Adenosine 3',5'-diphosphate" [Golgi apparatus] => "Adenosine 3',5'-diphosphate" [cytosol] | several | - | - | -
PCHOL_HStg: Phosphatidylcholine Scramblase | Phosphatidylcholine [cytosol] <=> Phosphatidylcholine [Golgi apparatus] | several | - | - | -
PItg: "Phosphate Transport, Golgi Apparatus" | Phosphate [Golgi apparatus] => Phosphate [cytosol] | several | - | - | -
Ser_Thrtg: Ser/Thr Transport (from Golgi to Lysosome) | Protein-Linked Serine Or Threonine Residue (O-Glycosylation Site) [Golgi apparatus] <=> Protein-Linked Serine Or Threonine Residue (O-Glycosylation Site) [lysosome] | several | - | - | -
SGALSIDEtg: Transport of Sulfatide Galactocerebroside | Sulfatide Galactocerebroside [cytosol] <=> Sulfatide Galactocerebroside [Golgi apparatus] | several | - | - | -
XSERtg: Xyl-L-Ser (Protein) Transport from Endoplasmic Reticulum to Golgi Apparatus | Xyl-L-Ser (Protein) [endoplasmic reticulum] => Xyl-L-Ser (Protein) [Golgi apparatus] | several | - | - | -
GDPFUCtg: "Transport of Guanosine-5'-Diphosphate-L-Fucose via CMP Antiport, Golgi Apparatus" | GDP-L-fucose [cytosol] + Guanosine monophosphate [Golgi apparatus] <=> GDP-L-fucose [Golgi apparatus] + Guanosine monophosphate [cytosol] | several | - | SLC35C1 | -
GMPtg: "Transport of GMP, Golgi Apparatus" | Guanosine monophosphate [cytosol] <=> Guanosine monophosphate [Golgi apparatus] | several | - | - | -
UDPGALtg: UDP-Gal Golgi Transport via CMP Antiport | Uridine 5'-monophosphate [Golgi apparatus] + Uridine diphosphategalactose [cytosol] <=> Uridine diphosphategalactose [Golgi apparatus] + Uridine 5'-monophosphate [cytosol] | several | - | SLC35A2 | -
UDPGLCAtg: UDPglca Golgi Transport via UMP Antiport | Uridine diphosphate glucuronic acid [Golgi apparatus] + Uridine 5'-monophosphate [cytosol] <=> Uridine diphosphate glucuronic acid [cytosol] + Uridine 5'-monophosphate [Golgi apparatus] | several | - | - | -
UDPXYLtg: UDP-Xyl Golgi Transport via CMP Antiport | Uridine 5'-monophosphate [Golgi apparatus] + UDP-D-Xylose [cytosol] <=> Uridine 5'-monophosphate [cytosol] + UDP-D-Xylose [Golgi apparatus] | several | - | SLC35B4 | -
UGALNACtg: UDP-Galnac Golgi Transport via CMP Antiport | Uridine 5'-monophosphate [Golgi apparatus] + Uridine diphosphate-N-acetylgalactosamine [cytosol] <=> Uridine diphosphate-N-acetylgalactosamine [Golgi apparatus] + Uridine 5'-monophosphate [cytosol] | several | - | SLC35A2 | -
UGLCNACtg: UDP-GlcNac Golgi Transport via CMP Antiport | Uridine diphosphate-N-acetylglucosamine [cytosol] + Uridine 5'-monophosphate [Golgi apparatus] <=> Uridine diphosphate-N-acetylglucosamine [Golgi apparatus] + Uridine 5'-monophosphate [cytosol] | several | - | SLC35D2 | -